Reactions with no subsystem in Alicycliphilus denitrificans K601 (part 2 of 2)
Subsystem of KBase model GCF_000204645.1, a genome-scale metabolic model of Alicycliphilus denitrificans K601. It holds 216 reactions and 282 genes.

reaction | equation | compartment | EC | gene rule | PMID
8-methyl-3-hydroxy-decanoyl-ACP hydro-lyase | 8-methyl-3-hydroxy-decanoyl-ACP -> H2O + 8-methyl-trans-dec-2-enoyl-ACP | cytosol | 4.2.1.0 | - | -
8-methyl-trans-dec-2-enoyl-ACP:NAD+ oxidoreductase (A-specific) | NADH + H+ + 8-methyl-trans-dec-2-enoyl-ACP -> NAD + 8-methyl-decanoyl-ACP | cytosol | 1.3.1.0 | ALIDE2_RS21880 and ALIDE2_RS15105 | -
8-methyl-decanoyl-ACP:malonyl-[acyl-carrier-protein] C-acyltransferase (decarboxylating) | Malonyl-acyl-carrierprotein- + 8-methyl-decanoyl-ACP -> CO2 + ACP + 10-methyl-3-oxo-dodecanoyl-ACP | cytosol | 2.3.1.0 | ALIDE2_RS06310 and ALIDE2_RS06290 | -
10-methyl-3-oxo-dodecanoyl-ACP:NADP+ oxidoreductase | NADPH + H+ + 10-methyl-3-oxo-dodecanoyl-ACP <-> NADP + 10-methyl-3-hydroxy-dodecanoyl-ACP | cytosol | 1.1.1.0 | ALIDE2_RS08375 and ALIDE2_RS19485 and ALIDE2_RS21500 and ALIDE2_RS15270 and ALIDE2_RS10400 and ALIDE2_RS07570 and ALIDE2_RS04900 and ALIDE2_RS07420 and ALIDE2_RS12795 and ALIDE2_RS05720 and ALIDE2_RS18515 and ALIDE2_RS00665 and ALIDE2_RS15310 and ALIDE2_RS07755 and ALIDE2_RS20335 and ALIDE2_RS22505 and ALIDE2_RS16260 and ALIDE2_RS18035 and ALIDE2_RS05725 and ALIDE2_RS00385 and ALIDE2_RS20075 and ALIDE2_RS22400 and ALIDE2_RS06300 and ALIDE2_RS09190 and ALIDE2_RS00380 and ALIDE2_RS15945 | -
10-methyl-3-hydroxy-dodecanoyl-ACP hydro-lyase | 10-methyl-3-hydroxy-dodecanoyl-ACP -> H2O + 10-methyl-trans-dodec-2-enoyl-ACP | cytosol | 4.2.1.0 | - | -
10-methyl-trans-dodec-2-enoyl-ACP:NAD+ oxidoreductase (A-specific) | NADH + H+ + 10-methyl-trans-dodec-2-enoyl-ACP -> NAD + 10-methyl-dodecanoyl-ACP | cytosol | 1.3.1.0 | ALIDE2_RS21880 and ALIDE2_RS15105 | -
10-methyl-dodecanoyl-ACP:malonyl-[acyl-carrier-protein] C-acyltransferase (decarboxylating) | Malonyl-acyl-carrierprotein- + 10-methyl-dodecanoyl-ACP -> CO2 + ACP + 12-methyl-3-oxo-tetra-decanoyl-ACP | cytosol | 2.3.1.0 | ALIDE2_RS06310 and ALIDE2_RS06290 | -
12-methyl-3-oxo-tetra-decanoyl-ACP:NADP+ oxidoreductase | NADPH + H+ + 12-methyl-3-oxo-tetra-decanoyl-ACP <-> NADP + 12-methyl-3-hydroxy-tetra-decanoyl-ACP | cytosol | 1.1.1.0 | ALIDE2_RS08375 and ALIDE2_RS19485 and ALIDE2_RS21500 and ALIDE2_RS15270 and ALIDE2_RS10400 and ALIDE2_RS07570 and ALIDE2_RS04900 and ALIDE2_RS07420 and ALIDE2_RS12795 and ALIDE2_RS05720 and ALIDE2_RS18515 and ALIDE2_RS00665 and ALIDE2_RS15310 and ALIDE2_RS20335 and ALIDE2_RS07755 and ALIDE2_RS18035 and ALIDE2_RS22505 and ALIDE2_RS16260 and ALIDE2_RS05725 and ALIDE2_RS00385 and ALIDE2_RS20075 and ALIDE2_RS22400 and ALIDE2_RS06300 and ALIDE2_RS09190 and ALIDE2_RS00380 and ALIDE2_RS15945 | -
12-methyl-3-hydroxy-tetra-decanoyl-ACP hydro-lyase | 12-methyl-3-hydroxy-tetra-decanoyl-ACP -> H2O + 12-methyl-trans-tetra-dec-2-enoyl-ACP | cytosol | 4.2.1.0 | - | -
12-methyl-trans-tetra-dec-2-enoyl-ACP:NAD+ oxidoreductase (A-specific) | NADH + H+ + 12-methyl-trans-tetra-dec-2-enoyl-ACP -> NAD + 12-methyl-tetra-decanoyl-ACP | cytosol | 1.3.1.0 | ALIDE2_RS21880 and ALIDE2_RS15105 | -
12-methyl-tetra-decanoyl-ACP:malonyl-[acyl-carrier-protein] C-acyltransferase (decarboxylating) | Malonyl-acyl-carrierprotein- + 12-methyl-tetra-decanoyl-ACP -> CO2 + ACP + 14-methyl-3-oxo-hexa-decanoyl-ACP | cytosol | 2.3.1.0 | ALIDE2_RS06310 and ALIDE2_RS06290 | -
14-methyl-3-oxo-hexa-decanoyl-ACP:NADP+ oxidoreductase | NADPH + H+ + 14-methyl-3-oxo-hexa-decanoyl-ACP <-> NADP + 14-methyl-3-hydroxy-hexa-decanoyl-ACP | cytosol | 1.1.1.0 | ALIDE2_RS08375 and ALIDE2_RS19485 and ALIDE2_RS21500 and ALIDE2_RS15270 and ALIDE2_RS10400 and ALIDE2_RS07570 and ALIDE2_RS04900 and ALIDE2_RS07420 and ALIDE2_RS12795 and ALIDE2_RS05720 and ALIDE2_RS18515 and ALIDE2_RS00665 and ALIDE2_RS15310 and ALIDE2_RS20335 and ALIDE2_RS07755 and ALIDE2_RS18035 and ALIDE2_RS22505 and ALIDE2_RS16260 and ALIDE2_RS05725 and ALIDE2_RS00385 and ALIDE2_RS20075 and ALIDE2_RS22400 and ALIDE2_RS06300 and ALIDE2_RS09190 and ALIDE2_RS00380 and ALIDE2_RS15945 | -
14-methyl-3-hydroxy-hexa-decanoyl-ACP hydro-lyase | 14-methyl-3-hydroxy-hexa-decanoyl-ACP -> H2O + 14-methyl-trans-hexa-dec-2-enoyl-ACP | cytosol | 4.2.1.0 | - | -
14-methyl-trans-hexa-dec-2-enoyl-ACP:NAD+ oxidoreductase (A-specific) | NADH + H+ + 14-methyl-trans-hexa-dec-2-enoyl-ACP -> NAD + 14-methyl-hexa-decanoyl-ACP | cytosol | 1.3.1.0 | ALIDE2_RS21880 and ALIDE2_RS15105 | -
anteisoheptadecanoyl-lipoteichoic acid synthesis (n=24), linked, N-acetylglucosamine substituted | 24 UDP-N-acetylglucosamine + Anteisoheptadecanoyllipoteichoic acid (n=24), linked, unsubstituted <-> 24 UDP + Anteisoheptadecanoyllipoteichoic acid (n=24), linked, N-acetyl-D-glucosamine | cytosol | 2.7.8.- | ALIDE2_RS03140 | -
citrate hydroxymutase | Citrate <-> Isocitrate | cytosol | 4.2.1.3 | ALIDE2_RS04875 and ALIDE2_RS11040 and ALIDE2_RS06865 | -
DNA replication | -> DNA replication | cytosol | - | ALIDE2_RS12180 and ALIDE2_RS24000 and ALIDE2_RS15005 and ALIDE2_RS22940 and ALIDE2_RS02145 and ALIDE2_RS23820 and ALIDE2_RS18735 and ALIDE2_RS00025 and ALIDE2_RS13150 and ALIDE2_RS00020 and ALIDE2_RS17435 and ALIDE2_RS18080 and ALIDE2_RS16440 and ALIDE2_RS23910 and ALIDE2_RS09900 and ALIDE2_RS21125 and ALIDE2_RS18740 and ALIDE2_RS15835 and ALIDE2_RS07005 and ALIDE2_RS17855 and ALIDE2_RS00125 and ALIDE2_RS12190 and ALIDE2_RS05085 and ALIDE2_RS22130 and ALIDE2_RS23765 | -
rxn12008 | Isopentenyldiphosphate + all-trans-Heptaprenyl diphosphate -> PPi + H+ + Farnesylfarnesylgeraniol | cytosol | 2.5.1.- | ALIDE2_RS04430 | -
aminopeptidase | H2O + gly-asp-L <-> Glycine + L-Aspartate | cytosol | 3.4.13.18 | ALIDE2_RS14550 or ALIDE2_RS11765 or ALIDE2_RS17055 or ALIDE2_RS23505 or ALIDE2_RS23505 | -
Gly-Phe aminopeptidase | H2O + Gly-Phe <-> Glycine + L-Phenylalanine | cytosol | 3.4.11.2 | ALIDE2_RS14550 or ALIDE2_RS11765 or ALIDE2_RS17055 or ALIDE2_RS23505 or ALIDE2_RS23505 | -
aminopeptidase | H2O + L-alanylglycine <-> Glycine + L-Alanine | cytosol | 3.4.13.18 | ALIDE2_RS14550 or ALIDE2_RS11765 or ALIDE2_RS17055 or ALIDE2_RS23505 or ALIDE2_RS23505 | -
Gly-Try aminopeptidase | H2O + Gly-Tyr <-> Glycine + L-Tyrosine | cytosol | 3.4.11.2 | ALIDE2_RS14550 or ALIDE2_RS11765 or ALIDE2_RS17055 or ALIDE2_RS23505 or ALIDE2_RS23505 | -
aminopeptidase | H2O + Gly-Gln <-> Glycine + L-Glutamine | cytosol | 3.4.13.18 | ALIDE2_RS14550 or ALIDE2_RS11765 or ALIDE2_RS17055 or ALIDE2_RS23505 or ALIDE2_RS23505 | -
Gly-Cys aminopeptidase | H2O + Gly-Cys <-> Glycine + L-Cysteine | cytosol | 3.4.11.2 | ALIDE2_RS14550 or ALIDE2_RS11765 or ALIDE2_RS17055 or ALIDE2_RS23505 or ALIDE2_RS23505 | -
methionyl aminopeptidase | H2O + gly-glu-L <-> L-Glutamate + Glycine | cytosol | - | ALIDE2_RS14550 or ALIDE2_RS11765 or ALIDE2_RS17055 or ALIDE2_RS23505 or ALIDE2_RS23505 | -
10-Formyltetrahydrofolate:L-glutamate ligase (ADP-forming) | ATP + L-Glutamate + 10-Formyltetrahydrofolate -> ADP + Phosphate + H+ + 10-Formyl-THF-L-glutamate | cytosol | 6.3.2.12, 6.3.2.17 | ALIDE2_RS16930 | -
methionyl aminopeptidase | H2O + ala-L-glu-L <-> L-Glutamate + L-Alanine | cytosol | - | ALIDE2_RS14550 or ALIDE2_RS11765 or ALIDE2_RS17055 or ALIDE2_RS23505 or ALIDE2_RS23505 | -
4-Hydroxy-L-glutamate:2-oxoglutarate aminotransferase | 2-Oxoglutarate + 4-Hydroxy-L-glutamate <-> L-Glutamate + 4-Hydroxy-2-oxoglutarate | cytosol | 2.6.1.23 | ALIDE2_RS11740 and ALIDE2_RS15675 and ALIDE2_RS21020 and ALIDE2_RS05135 and ALIDE2_RS20600 and ALIDE2_RS11635 and ALIDE2_RS05860 and ALIDE2_RS11230 | -
gamma-glutamyltranspeptidase family protein | L-Glutamate + H+ + L-3-Cyanoalanine -> H2O + CO2 + gamma-Glutamyl-3-aminopropiononitrile | cytosol | 2.3.2.2 | ALIDE2_RS06765 and ALIDE2_RS23215 and ALIDE2_RS17440 and ALIDE2_RS21715 | -
methionyl aminopeptidase | H2O + ala-L-Thr-L <-> L-Alanine + L-Threonine | cytosol | - | ALIDE2_RS14550 or ALIDE2_RS11765 or ALIDE2_RS17055 or ALIDE2_RS23505 or ALIDE2_RS23505 | -
aminopeptidase | H2O + Ala-Gln <-> L-Alanine + L-Glutamine | cytosol | 3.4.13.18 | ALIDE2_RS14550 or ALIDE2_RS11765 or ALIDE2_RS17055 or ALIDE2_RS23505 or ALIDE2_RS23505 | -
aminopeptidase | H2O + ala-L-asp-L <-> L-Alanine + L-Aspartate | cytosol | 3.4.13.18 | ALIDE2_RS14550 or ALIDE2_RS11765 or ALIDE2_RS17055 or ALIDE2_RS23505 or ALIDE2_RS23505 | -
aminopeptidase | H2O + Ala-His <-> L-Alanine + L-Histidine | cytosol | 3.4.13.18 | ALIDE2_RS14550 or ALIDE2_RS11765 or ALIDE2_RS17055 or ALIDE2_RS23505 or ALIDE2_RS23505 | -
methionyl aminopeptidase | H2O + H+ + met-L-ala-L <-> L-Alanine + L-Methionine | cytosol | - | ALIDE2_RS14550 or ALIDE2_RS11765 or ALIDE2_RS17055 or ALIDE2_RS23505 or ALIDE2_RS23505 | -
aminopeptidase | H2O + Gly-Met <-> Glycine + L-Methionine | cytosol | 3.4.13.18 | ALIDE2_RS14550 or ALIDE2_RS11765 or ALIDE2_RS17055 or ALIDE2_RS23505 or ALIDE2_RS23505 | -
Gly-Leu aminopeptidase | H2O + Gly-Leu <-> Glycine + L-Leucine | cytosol | 3.4.11.2 | ALIDE2_RS14550 or ALIDE2_RS11765 or ALIDE2_RS17055 or ALIDE2_RS23505 or ALIDE2_RS23505 | -
methionyl aminopeptidase | H2O + gly-asn-L <-> Glycine + L-Asparagine | cytosol | - | ALIDE2_RS14550 or ALIDE2_RS11765 or ALIDE2_RS17055 or ALIDE2_RS23505 or ALIDE2_RS23505 | -
L-phenylalanine,tetrahydrobiopterin:oxygen oxidoreductase(4-hydroxylating) | O2 + L-Phenylalanine + Tetrahydrobiopterin -> L-Tyrosine + 4a-Hydroxytetrahydrobiopterin | cytosol | 1.14.16.1 | ALIDE2_RS02945 | -
4a-hydroxytetrahydrobiopterin hydro-lyase | 4a-Hydroxytetrahydrobiopterin <-> H2O + Dihydrobiopterin | cytosol | 4.2.1.96 | ALIDE2_RS18235 | -
Methyltransferase | S-Adenosyl-homocysteine + H+ + 5-Methyltetrahydropteroyltri-L-glutamate <-> S-Adenosyl-L-methionine + Tetrahydropteroyltri-L-glutamate | cytosol | 2.1.1.- | ALIDE2_RS10440 | -
NAD kinase (dTTP) | NAD + TTP <-> NADP + H+ + dTDP | cytosol | 2.7.1.23 | ALIDE2_RS04765 | -
palmitoyl-lipoteichoic acid synthesis (n=24), linked, N-acetylglucosamine substituted | 24 UDP-N-acetylglucosamine + Palmitoyllipoteichoic acid (n=24), linked, unsubstituted <-> 24 UDP + Palmitoyllipoteichoic acid (n=24), linked, N-acetyl-D-glucosamine | cytosol | 2.7.8.- | ALIDE2_RS03140 | -
methionyl aminopeptidase | H2O + gly-pro-L -> Glycine + L-Proline | cytosol | - | ALIDE2_RS14550 or ALIDE2_RS11765 or ALIDE2_RS17055 or ALIDE2_RS23505 or ALIDE2_RS23505 | -
(S)-2-methylbutanoyl-CoA:oxygen 2,3-oxidoreductase | O2 + 2 2-Methylbutyryl-CoA -> 2 H2O + 2 Tiglyl-CoA | cytosol | 1.3.99.2 | ALIDE2_RS00650 and ALIDE2_RS00160 and ALIDE2_RS08350 and ALIDE2_RS20685 and ALIDE2_RS00860 and ALIDE2_RS00700 and ALIDE2_RS00885 and ALIDE2_RS01125 and ALIDE2_RS05835 and ALIDE2_RS00555 and ALIDE2_RS08440 and ALIDE2_RS09155 and ALIDE2_RS12260 and ALIDE2_RS05795 and ALIDE2_RS00430 and ALIDE2_RS19420 and ALIDE2_RS20345 and ALIDE2_RS05195 and ALIDE2_RS01545 and ALIDE2_RS09170 and ALIDE2_RS06140 and ALIDE2_RS18420 and ALIDE2_RS07355 and ALIDE2_RS23165 and ALIDE2_RS07560 and ALIDE2_RS07485 and ALIDE2_RS09310 | -
FACOAL150(anteiso) | ATP + CoA + fa4 -> PPi + AMP + fa4coa | cytosol | 6.2.1.3 | ALIDE2_RS00655 and ALIDE2_RS00625 and ALIDE2_RS21140 and ALIDE2_RS15275 and ALIDE2_RS02510 and ALIDE2_RS08360 and ALIDE2_RS02900 and ALIDE2_RS14675 and ALIDE2_RS15940 and ALIDE2_RS00830 and ALIDE2_RS21170 and ALIDE2_RS15320 and ALIDE2_RS22295 and ALIDE2_RS12265 and ALIDE2_RS03575 and ALIDE2_RS02690 and ALIDE2_RS07745 and ALIDE2_RS20070 and ALIDE2_RS00705 and ALIDE2_RS20350 and ALIDE2_RS12335 and ALIDE2_RS08155 and ALIDE2_RS23070 and ALIDE2_RS20595 and ALIDE2_RS03640 and ALIDE2_RS05570 | -
anteisopentadecanoyl-lipoteichoic acid synthesis (n=24), linked, N-acetylglucosamine substituted | 24 UDP-N-acetylglucosamine + Anteisopentadecanoyllipoteichoic acid (n=24), linked, unsubstituted <-> 24 UDP + Anteisopentadecanoyllipoteichoic acid (n=24), linked, N-acetyl-D-glucosamine | cytosol | 2.7.8.- | ALIDE2_RS03140 | -
NCAIR synthetase and NCAIR mutase | ATP + H2CO3 + AIR -> ADP + Phosphate + H+ + 5'-Phosphoribosyl-4-carboxy-5-aminoimidazole | cytosol | - | ALIDE2_RS22230 and ALIDE2_RS22225 | -
14-methyl-trans-pentadec-2-enoyl-ACP:NAD+ oxidoreductase (A-specific) | NADH + H+ + 14-methyl-trans-pentadec-2-enoyl-ACP -> NAD + 14-methyl-pentadecanoyl-ACP | cytosol | 1.3.1.0 | ALIDE2_RS21880 and ALIDE2_RS15105 | -
4-amino-5-hydroxymethyl-2-methylpyrimidine synthetase | H2O + AIR <-> 0.5 O2 + Phosphate + H+ + Glycolaldehyde + Toxopyrimidine | cytosol | - | ALIDE2_RS20050 | -
Acetyl-CoA:carbon-dioxide ligase (ADP-forming) | Acetyl-CoA + Carboxybiotin-carboxyl-carrier protein -> Malonyl-CoA + Holo-[carboxylase] | cytosol | 6.4.1.2 | ALIDE2_RS06475 and ALIDE2_RS11515 | -
10-methyl-trans-undec-2-enoyl-ACP:NAD+ oxidoreductase (A-specific) | NADH + H+ + 10-methyl-trans-undec-2-enoyl-ACP -> NAD + 10-methyl-undecanoyl-ACP | cytosol | 1.3.1.0 | ALIDE2_RS21880 and ALIDE2_RS15105 | -
10-methyl-undecanoyl-ACP:malonyl-[acyl-carrier-protein] C-acyltransferase (decarboxylating) | Malonyl-acyl-carrierprotein- + 10-methyl-undecanoyl-ACP -> CO2 + ACP + 12-methyl-3-oxo-tridecanoyl-ACP | cytosol | 2.3.1.0 | ALIDE2_RS06310 and ALIDE2_RS06290 | -
12-methyl-3-oxo-tridecanoyl-ACP:NADP+ oxidoreductase | NADPH + H+ + 12-methyl-3-oxo-tridecanoyl-ACP <-> NADP + 12-methyl-3-hydroxy-tridecanoyl-ACP | cytosol | 1.1.1.0 | ALIDE2_RS08375 and ALIDE2_RS19485 and ALIDE2_RS21500 and ALIDE2_RS15270 and ALIDE2_RS10400 and ALIDE2_RS07570 and ALIDE2_RS04900 and ALIDE2_RS07420 and ALIDE2_RS12795 and ALIDE2_RS05720 and ALIDE2_RS18515 and ALIDE2_RS00665 and ALIDE2_RS15310 and ALIDE2_RS20335 and ALIDE2_RS07755 and ALIDE2_RS18035 and ALIDE2_RS16260 and ALIDE2_RS22505 and ALIDE2_RS05725 and ALIDE2_RS00385 and ALIDE2_RS20075 and ALIDE2_RS22400 and ALIDE2_RS06300 and ALIDE2_RS09190 and ALIDE2_RS00380 and ALIDE2_RS15945 | -
6-methyl-trans-hept-2-enoyl-ACP:NAD+ oxidoreductase (A-specific) | NADH + H+ + 6-methyl-trans-hept-2-enoyl-ACP -> NAD + 6-methyl-heptanoyl-ACP | cytosol | 1.3.1.0 | ALIDE2_RS21880 and ALIDE2_RS15105 | -
6-methyl-heptanoyl-ACP:malonyl-[acyl-carrier-protein] C-acyltransferase (decarboxylating) | Malonyl-acyl-carrierprotein- + 6-methyl-heptanoyl-ACP -> CO2 + ACP + 8-methyl-3-oxo-nonanoyl-ACP | cytosol | 2.3.1.0 | ALIDE2_RS06310 and ALIDE2_RS06290 | -
8-methyl-3-oxo-nonanoyl-ACP:NADP+ oxidoreductase | NADPH + H+ + 8-methyl-3-oxo-nonanoyl-ACP <-> NADP + 8-methyl-3-hydroxy-nonanoyl-ACP | cytosol | 1.1.1.0 | ALIDE2_RS08375 and ALIDE2_RS19485 and ALIDE2_RS21500 and ALIDE2_RS15270 and ALIDE2_RS10400 and ALIDE2_RS07570 and ALIDE2_RS04900 and ALIDE2_RS07420 and ALIDE2_RS12795 and ALIDE2_RS05720 and ALIDE2_RS18515 and ALIDE2_RS00665 and ALIDE2_RS15310 and ALIDE2_RS07755 and ALIDE2_RS20335 and ALIDE2_RS22505 and ALIDE2_RS16260 and ALIDE2_RS18035 and ALIDE2_RS05725 and ALIDE2_RS00385 and ALIDE2_RS20075 and ALIDE2_RS22400 and ALIDE2_RS06300 and ALIDE2_RS09190 and ALIDE2_RS00380 and ALIDE2_RS15945 | -
guanylate kinase (GMP:dATP) | H+ + dATP + GMP <-> GDP + dADP | cytosol | - | ALIDE2_RS19820 | -
RNA transcription | -> RNA transcription | cytosol | - | ALIDE2_RS02825 and ALIDE2_RS17860 and ALIDE2_RS23540 and ALIDE2_RS21575 and ALIDE2_RS02055 and ALIDE2_RS15350 and ALIDE2_RS06355 and ALIDE2_RS10660 and ALIDE2_RS18270 and ALIDE2_RS02050 | -
Ferrocytochrome-c:oxygen oxidoreductase | O2 + 4 H+ + 4 Cytochrome c2+ <-> 2 H2O + 4 Cytochrome c3+ | cytosol | 1.7.2.1, 1.9.3.1 | (ALIDE2_RS19595 and ALIDE2_RS15985) or ALIDE2_RS05605 or ALIDE2_RS19600 or ALIDE2_RS05600 or (ALIDE2_RS08220 and ALIDE2_RS05595) or (ALIDE2_RS08225 and ALIDE2_RS05590) or ALIDE2_RS19615 | -
aldehyde dehydrogenase (aminoacetaldehyde, NAD) | H2O + NAD + Aminoacetaldehyde -> NADH + Glycine + 2 H+ | cytosol | - | ALIDE2_RS01490 and ALIDE2_RS07695 and ALIDE2_RS05930 and ALIDE2_RS15600 and ALIDE2_RS07690 and ALIDE2_RS22150 and ALIDE2_RS07670 | -
aminopeptidase | H2O + Ala-Leu -> L-Alanine + L-Leucine | cytosol | 3.4.13.18 | ALIDE2_RS14550 or ALIDE2_RS11765 or ALIDE2_RS17055 or ALIDE2_RS23505 or ALIDE2_RS23505 | -
FACOAL170(anteiso) | ATP + CoA + fa12 -> PPi + AMP + fa12coa | cytosol | 6.2.1.3 | ALIDE2_RS00655 and ALIDE2_RS00625 and ALIDE2_RS21140 and ALIDE2_RS15275 and ALIDE2_RS02510 and ALIDE2_RS08360 and ALIDE2_RS02900 and ALIDE2_RS14675 and ALIDE2_RS15940 and ALIDE2_RS00830 and ALIDE2_RS21170 and ALIDE2_RS15320 and ALIDE2_RS22295 and ALIDE2_RS12265 and ALIDE2_RS03575 and ALIDE2_RS02690 and ALIDE2_RS07745 and ALIDE2_RS20070 and ALIDE2_RS00705 and ALIDE2_RS20350 and ALIDE2_RS12335 and ALIDE2_RS08155 and ALIDE2_RS23070 and ALIDE2_RS20595 and ALIDE2_RS03640 and ALIDE2_RS05570 | -
Protein biosynthesis | -> Protein biosynthesis | cytosol | - | ALIDE2_RS22870 and ALIDE2_RS21585 and ALIDE2_RS01790 and ALIDE2_RS01580 and ALIDE2_RS14040 and ALIDE2_RS01760 and ALIDE2_RS01795 and ALIDE2_RS07040 and ALIDE2_RS01780 and ALIDE2_RS03325 and ALIDE2_RS14400 and ALIDE2_RS01735 and ALIDE2_RS06610 and ALIDE2_RS05145 and ALIDE2_RS06615 and ALIDE2_RS01770 and ALIDE2_RS21995 and ALIDE2_RS21615 and ALIDE2_RS01765 and ALIDE2_RS11505 and ALIDE2_RS21635 and ALIDE2_RS04435 and ALIDE2_RS21610 and ALIDE2_RS06420 and ALIDE2_RS21640 and ALIDE2_RS03305 and ALIDE2_RS17210 and ALIDE2_RS01575 and ALIDE2_RS02035 and ALIDE2_RS21620 and ALIDE2_RS06280 and ALIDE2_RS01740 and ALIDE2_RS08200 and ALIDE2_RS13250 and ALIDE2_RS22140 and ALIDE2_RS19850 and ALIDE2_RS18395 and ALIDE2_RS02465 and ALIDE2_RS14045 and ALIDE2_RS21590 and ALIDE2_RS21605 and ALIDE2_RS18280 and ALIDE2_RS04605 and ALIDE2_RS02045 and ALIDE2_RS21650 and ALIDE2_RS02975 and ALIDE2_RS21625 and ALIDE2_RS03300 and ALIDE2_RS21580 and ALIDE2_RS14060 and ALIDE2_RS18265 and ALIDE2_RS21595 and ALIDE2_RS06600 and ALIDE2_RS21570 and ALIDE2_RS01800 and ALIDE2_RS01785 and ALIDE2_RS17470 and ALIDE2_RS02970 and ALIDE2_RS18435 and ALIDE2_RS02040 and ALIDE2_RS16905 and ALIDE2_RS12970 and ALIDE2_RS23545 and ALIDE2_RS14035 and ALIDE2_RS21630 and ALIDE2_RS01805 and ALIDE2_RS05465 and ALIDE2_RS21645 and ALIDE2_RS01755 and ALIDE2_RS05370 and ALIDE2_RS04440 and ALIDE2_RS01585 and ALIDE2_RS11520 and ALIDE2_RS14050 and ALIDE2_RS18390 and ALIDE2_RS01775 | -
2-Acetolactate methylmutase | ALCTT <-> 2-Oxo-3-hydroxyisovalerate | cytosol | 5.4.99.3 | ALIDE2_RS15520 | -
3-Oxooctodecanoyl-ACP:malonyl-[acyl-carrier-protein] C-acyltransferase (decarboxylating) | hexadecanoyl-acp + Malonyl-acyl-carrierprotein- -> CO2 + ACP + 3-Oxooctodecanoyl-ACP | cytosol | 2.3.1.0 | ALIDE2_RS06310 and ALIDE2_RS06290 | -
3-Hydroxyoctodecanoyl-ACP:NADP+ oxidoreductase | NADPH + H+ + 3-Oxooctodecanoyl-ACP <-> NADP + 3-Hydroxyoctodecanoyl-ACP | cytosol | 1.1.1.0 | ALIDE2_RS08375 and ALIDE2_RS19485 and ALIDE2_RS21500 and ALIDE2_RS15270 and ALIDE2_RS10400 and ALIDE2_RS07570 and ALIDE2_RS04900 and ALIDE2_RS07420 and ALIDE2_RS12795 and ALIDE2_RS05720 and ALIDE2_RS18515 and ALIDE2_RS00665 and ALIDE2_RS15310 and ALIDE2_RS07755 and ALIDE2_RS20335 and ALIDE2_RS22505 and ALIDE2_RS16260 and ALIDE2_RS18035 and ALIDE2_RS05725 and ALIDE2_RS00385 and ALIDE2_RS20075 and ALIDE2_RS22400 and ALIDE2_RS06300 and ALIDE2_RS09190 and ALIDE2_RS00380 and ALIDE2_RS15945 | -
isopentadecanoyl-lipoteichoic acid synthesis (n=24), linked, N-acetylglucosamine substituted | 24 UDP-N-acetylglucosamine + Isopentadecanoyllipoteichoic acid (n=24), linked, unsubstituted <-> 24 UDP + Isopentadecanoyllipoteichoic acid (n=24), linked, N-acetyl-D-glucosamine | cytosol | 2.7.8.- | ALIDE2_RS03140 | -
rxn04132 | H2O + 5-Hydroxyisourate -> CO2 + H+ + (R)-Allantoin | cytosol | - | - | -
ATP:5-dehydro-2-deoxy-D-gluconate 6-phosphotransferase | ATP + DKH <-> ADP + H+ + DKHP | cytosol | - | ALIDE2_RS14465 and ALIDE2_RS14470 | -
isoheptadecanoyl-lipoteichoic acid synthesis (n=24), linked, N-acetylglucosamine substituted | 24 UDP-N-acetylglucosamine + Isoheptadecanoyllipoteichoic acid (n=24), linked, unsubstituted <-> 24 UDP + Isoheptadecanoyllipoteichoic acid (n=24), linked, N-acetyl-D-glucosamine | cytosol | 2.7.8.- | ALIDE2_RS03140 | -
FACOAL140(ISO) | ATP + CoA + fa1 -> PPi + AMP + fa1coa | cytosol | 6.2.1.3 | ALIDE2_RS00655 and ALIDE2_RS00625 and ALIDE2_RS21140 and ALIDE2_RS15275 and ALIDE2_RS02510 and ALIDE2_RS08360 and ALIDE2_RS02900 and ALIDE2_RS14675 and ALIDE2_RS15940 and ALIDE2_RS00830 and ALIDE2_RS21170 and ALIDE2_RS15320 and ALIDE2_RS22295 and ALIDE2_RS12265 and ALIDE2_RS03575 and ALIDE2_RS02690 and ALIDE2_RS07745 and ALIDE2_RS20070 and ALIDE2_RS00705 and ALIDE2_RS20350 and ALIDE2_RS12335 and ALIDE2_RS08155 and ALIDE2_RS23070 and ALIDE2_RS20595 and ALIDE2_RS03640 and ALIDE2_RS05570 | -
Nitrous-oxide:(acceptor) oxidoreductase (NO-forming) | Quinol + 2 NO <-> H2O + Chinone + Nitrous oxide | cytosol | 1.7.99.7 | ALIDE2_RS00600 | -
Nitrogen:(NAD) oxidoreductase (N2O-forming) | NADH + H+ + Nitrous oxide -> H2O + NAD + N2 | cytosol | 1.7.99.6 | ALIDE2_RS06835 | -
4-methyl-trans-pent-2-enoyl-ACP:NAD+ oxidoreductase (A-specific) | NADH + H+ + 4-methyl-trans-pent-2-enoyl-ACP -> NAD + 4-methyl-pentanoyl-ACP | cytosol | 1.3.1.0 | ALIDE2_RS21880 and ALIDE2_RS15105 | -
4-methyl-pentanoyl-ACP:malonyl-[acyl-carrier-protein] C-acyltransferase (decarboxylating) | Malonyl-acyl-carrierprotein- + 4-methyl-pentanoyl-ACP -> CO2 + ACP + 6-methyl-3-oxo-heptanoyl-ACP | cytosol | 2.3.1.0 | ALIDE2_RS06310 and ALIDE2_RS06290 | -
6-methyl-3-oxo-heptanoyl-ACP:NADP+ oxidoreductase | NADPH + H+ + 6-methyl-3-oxo-heptanoyl-ACP <-> NADP + 6-methyl-3-hydroxy-heptanoyl-ACP | cytosol | 1.1.1.0 | ALIDE2_RS08375 and ALIDE2_RS19485 and ALIDE2_RS21500 and ALIDE2_RS15270 and ALIDE2_RS10400 and ALIDE2_RS07570 and ALIDE2_RS04900 and ALIDE2_RS07420 and ALIDE2_RS12795 and ALIDE2_RS05720 and ALIDE2_RS18515 and ALIDE2_RS00665 and ALIDE2_RS15310 and ALIDE2_RS07755 and ALIDE2_RS20335 and ALIDE2_RS16260 and ALIDE2_RS22505 and ALIDE2_RS18035 and ALIDE2_RS05725 and ALIDE2_RS00385 and ALIDE2_RS20075 and ALIDE2_RS22400 and ALIDE2_RS06300 and ALIDE2_RS09190 and ALIDE2_RS00380 and ALIDE2_RS15945 | -
12-methyl-trans-tridec-2-enoyl-ACP:NAD+ oxidoreductase (A-specific) | NADH + H+ + 12-methyl-trans-tridec-2-enoyl-ACP -> NAD + 12-methyl-tridecanoyl-ACP | cytosol | 1.3.1.0 | ALIDE2_RS21880 and ALIDE2_RS15105 | -
12-methyl-tridecanoyl-ACP:malonyl-[acyl-carrier-protein] C-acyltransferase (decarboxylating) | Malonyl-acyl-carrierprotein- + 12-methyl-tridecanoyl-ACP -> CO2 + ACP + 14-methyl-3-oxo-pentadecanoyl-ACP | cytosol | 2.3.1.0 | ALIDE2_RS06310 and ALIDE2_RS06290 | -
14-methyl-3-oxo-pentadecanoyl-ACP:NADP+ oxidoreductase | NADPH + H+ + 14-methyl-3-oxo-pentadecanoyl-ACP <-> NADP + 14-methyl-3-hydroxy-pentadecanoyl-ACP | cytosol | 1.1.1.0 | ALIDE2_RS08375 and ALIDE2_RS19485 and ALIDE2_RS21500 and ALIDE2_RS15270 and ALIDE2_RS10400 and ALIDE2_RS07570 and ALIDE2_RS04900 and ALIDE2_RS07420 and ALIDE2_RS12795 and ALIDE2_RS05720 and ALIDE2_RS18515 and ALIDE2_RS00665 and ALIDE2_RS15310 and ALIDE2_RS20335 and ALIDE2_RS07755 and ALIDE2_RS18035 and ALIDE2_RS16260 and ALIDE2_RS22505 and ALIDE2_RS05725 and ALIDE2_RS00385 and ALIDE2_RS20075 and ALIDE2_RS22400 and ALIDE2_RS06300 and ALIDE2_RS09190 and ALIDE2_RS00380 and ALIDE2_RS15945 | -
Glycerone phosphate phosphohydrolase (alkaline optimum) | H2O + Glycerone-phosphate -> Phosphate + Glycerone | cytosol | 3.1.3.1, 3.1.3.2 | ALIDE2_RS18075 | -
glycerol-3-phosphate: acyl-coa acyltransferase (16:0) | H+ + Glycerol-3-phosphate + Palmitoyl-CoA -> CoA + 1-hexadecanoyl-sn-glycerol 3-phosphate | cytosol | 2.3.1.15 | ALIDE2_RS17010 and ALIDE2_RS06285 | -
palmitoyl-1-acylglycerol-3-phosphate O-acyltransferase | Palmitoyl-CoA + 1-hexadecanoyl-sn-glycerol 3-phosphate -> CoA + 1,2-dihexadecanoyl-sn-glycerol 3-phosphate | cytosol | 2.3.1.51 | ALIDE2_RS19305 | -
FACOAL170(ISO) | ATP + CoA + fa11 -> PPi + AMP + fa11coa | cytosol | 6.2.1.3 | ALIDE2_RS00655 and ALIDE2_RS00625 and ALIDE2_RS21140 and ALIDE2_RS15275 and ALIDE2_RS02510 and ALIDE2_RS08360 and ALIDE2_RS02900 and ALIDE2_RS14675 and ALIDE2_RS15940 and ALIDE2_RS00830 and ALIDE2_RS21170 and ALIDE2_RS15320 and ALIDE2_RS22295 and ALIDE2_RS12265 and ALIDE2_RS03575 and ALIDE2_RS02690 and ALIDE2_RS07745 and ALIDE2_RS20070 and ALIDE2_RS00705 and ALIDE2_RS20350 and ALIDE2_RS12335 and ALIDE2_RS08155 and ALIDE2_RS23070 and ALIDE2_RS20595 and ALIDE2_RS03640 and ALIDE2_RS05570 | -
D-glucose-6-phosphate aldose-ketose-isomerase | D-glucose-6-phosphate <-> D-fructose-6-phosphate | cytosol | 5.3.1.9 | ALIDE2_RS03850 | -
stearoyl-lipoteichoic acid synthesis (n=24), linked, N-acetylglucosamine substituted | 24 UDP-N-acetylglucosamine + Stearoyllipoteichoic acid (n=24), linked, unsubstituted <-> 24 UDP + Stearoyllipoteichoic acid (n=24), linked, N-acetyl-D-glucosamine | cytosol | 2.7.8.- | ALIDE2_RS03140 | -
FACOAL150(ISO) | ATP + CoA + fa3 -> PPi + AMP + fa3coa | cytosol | 6.2.1.3 | ALIDE2_RS00655 and ALIDE2_RS00625 and ALIDE2_RS21140 and ALIDE2_RS15275 and ALIDE2_RS02510 and ALIDE2_RS08360 and ALIDE2_RS02900 and ALIDE2_RS14675 and ALIDE2_RS15940 and ALIDE2_RS00830 and ALIDE2_RS21170 and ALIDE2_RS15320 and ALIDE2_RS22295 and ALIDE2_RS12265 and ALIDE2_RS03575 and ALIDE2_RS02690 and ALIDE2_RS07745 and ALIDE2_RS20070 and ALIDE2_RS00705 and ALIDE2_RS20350 and ALIDE2_RS12335 and ALIDE2_RS08155 and ALIDE2_RS23070 and ALIDE2_RS20595 and ALIDE2_RS03640 and ALIDE2_RS05570 | -
Dihydrolipoamide:NAD+ oxidoreductase | NAD + Dihydrolipoamide <-> NADH + H+ + Lipoamide | cytosol | 1.8.1.4 | ALIDE2_RS02965 or ALIDE2_RS15035 or ALIDE2_RS12055 | -
isohexadecanoyl-lipoteichoic acid synthesis (n=24), linked, N-acetylglucosamine substituted | 24 UDP-N-acetylglucosamine + Isohexadecanoyllipoteichoic acid (n=24), linked, unsubstituted <-> 24 UDP + Isohexadecanoyllipoteichoic acid (n=24), linked, N-acetyl-D-glucosamine | cytosol | 2.7.8.- | ALIDE2_RS03140 | -
8-methyl-trans-non-2-enoyl-ACP:NAD+ oxidoreductase (A-specific) | NADH + H+ + 8-methyl-trans-non-2-enoyl-ACP -> NAD + 8-methyl-nonanoyl-ACP | cytosol | 1.3.1.0 | ALIDE2_RS21880 and ALIDE2_RS15105 | -
8-methyl-nonanoyl-ACP:malonyl-[acyl-carrier-protein] C-acyltransferase (decarboxylating) | Malonyl-acyl-carrierprotein- + 8-methyl-nonanoyl-ACP -> CO2 + ACP + 10-methyl-3-oxo-undecanoyl-ACP | cytosol | 2.3.1.0 | ALIDE2_RS06310 and ALIDE2_RS06290 | -
10-methyl-3-oxo-undecanoyl-ACP:NADP+ oxidoreductase | NADPH + H+ + 10-methyl-3-oxo-undecanoyl-ACP <-> NADP + 10-methyl-3-hydroxy-undecanoyl-ACP | cytosol | 1.1.1.0 | ALIDE2_RS08375 and ALIDE2_RS19485 and ALIDE2_RS21500 and ALIDE2_RS15270 and ALIDE2_RS10400 and ALIDE2_RS07570 and ALIDE2_RS04900 and ALIDE2_RS07420 and ALIDE2_RS12795 and ALIDE2_RS05720 and ALIDE2_RS18515 and ALIDE2_RS00665 and ALIDE2_RS15310 and ALIDE2_RS07755 and ALIDE2_RS20335 and ALIDE2_RS22505 and ALIDE2_RS16260 and ALIDE2_RS18035 and ALIDE2_RS05725 and ALIDE2_RS00385 and ALIDE2_RS20075 and ALIDE2_RS22400 and ALIDE2_RS06300 and ALIDE2_RS09190 and ALIDE2_RS00380 and ALIDE2_RS15945 | -
rxn04133 | H2O + 5-Hydroxyisourate -> CO2 + H+ + Allantoin | cytosol | - | - | -
myristoyl-lipoteichoic acid synthesis (n=24), linked, N-acetylglucosamine substituted | 24 UDP-N-acetylglucosamine + Myristoyllipoteichoic acid (n=24), linked, unsubstituted <-> 24 UDP + Myristoyllipoteichoic acid (n=24), linked, N-acetyl-D-glucosamine | cytosol | 2.7.8.- | ALIDE2_RS03140 | -
protein-dithiol:NADP+ oxidoreductase | NADP + Protein dithiol <-> NADPH + H+ + Protein disulfide | cytosol | 1.8.1.8 | ALIDE2_RS21100 and ALIDE2_RS23565 | -
Cystathionine L-homocysteine-lyase (deaminating) | H2O + Cystathionine -> NH3 + Pyruvate + Homocysteine | cytosol | 4.4.1.8 | ALIDE2_RS14220 | -
2-Acetolactate pyruvate-lyase (carboxylating) | TPP + ALCTT <-> Pyruvate + 2-Hydroxyethyl-ThPP | cytosol | 2.2.1.6 | ALIDE2_RS15525 and ALIDE2_RS15530 | -
(S)-2-Aceto-2-hydroxybutanoate pyruvate-lyase (carboxylating) | 2-Oxobutyrate + 2-Hydroxyethyl-ThPP <-> TPP + 2-Aceto-2-hydroxybutanoate | cytosol | 2.2.1.6 | ALIDE2_RS15525 and ALIDE2_RS15530 | -
trans-Octodec-2-enoyl-ACP:NAD+ oxidoreductase (A-specific) | NADH + H+ + trans-Octodec-2-enoyl-ACP -> NAD + Octodecanoyl-ACP | cytosol | 1.3.1.0 | ALIDE2_RS21880 and ALIDE2_RS15105 | -
2-Methylpropanoyl-CoA:oxygen 2,3-oxidoreductase | O2 + 2 Isobutyryl-CoA -> 2 H2O + 2 Methacrylyl-CoA | cytosol | 1.3.99.2 | ALIDE2_RS00650 and ALIDE2_RS00160 and ALIDE2_RS08350 and ALIDE2_RS20685 and ALIDE2_RS00885 and ALIDE2_RS00860 and ALIDE2_RS00700 and ALIDE2_RS01125 and ALIDE2_RS05835 and ALIDE2_RS00555 and ALIDE2_RS08440 and ALIDE2_RS09155 and ALIDE2_RS12260 and ALIDE2_RS05795 and ALIDE2_RS00430 and ALIDE2_RS19420 and ALIDE2_RS20345 and ALIDE2_RS05195 and ALIDE2_RS01545 and ALIDE2_RS09170 and ALIDE2_RS06140 and ALIDE2_RS18420 and ALIDE2_RS07355 and ALIDE2_RS23165 and ALIDE2_RS07560 and ALIDE2_RS07485 and ALIDE2_RS09310 | -
isotetradecanoyl-lipoteichoic acid synthesis (n=24), linked, N-acetylglucosamine substituted | 24 UDP-N-acetylglucosamine + Isotetradecanoyllipoteichoic acid (n=24), linked, unsubstituted <-> 24 UDP + Isotetradecanoyllipoteichoic acid (n=24), linked, N-acetyl-D-glucosamine | cytosol | 2.7.8.- | ALIDE2_RS03140 | -
2-octaprenyl-6-methoxyphenol hydroxylase | O2 + 2-Octaprenyl-6-methoxyphenol -> H2O + 2-Octaprenyl-6-methoxy-1,4-benzoquinone | cytosol | - | - | -
S-Adenosyl-L-methionine hydrolase | H+ + 5-Methylthioadenosine + L-Homoserine -> H2O + S-Adenosyl-L-methionine | cytosol | 3.3.1.2 | - | -
menaquinone biosynthesis protein-related | 2-Oxoglutarate + H+ + Isochorismate -> CO2 + Pyruvate + SHCHC | cytosol | 2.5.1.64, 4.1.1.71, 4.1.3.- | - | -
Adenosine 3',5'-bisphosphate 3'-phosphohydrolase | H2O + Adenosine 3-5-bisphosphate -> Phosphate + AMP | cytosol | 3.1.3.7 | - | -
peptide-methionine:thioredoxin-disulfide S-oxidoreductase | H2O + trdox + Peptide-L-methionine <-> trdrd + Peptide-L-methionine (R)-S-oxide | cytosol | 1.8.4.12 | ALIDE2_RS16140 | -
hydrogen peroxide reductase (thioredoxin) | H2O2 + trdrd -> 2 H2O + trdox | cytosol | 1.11.1.- | ALIDE2_RS02820 and ALIDE2_RS10270 and ALIDE2_RS15635 and ALIDE2_RS13240 | -